One subsystem of Path2Models BMID000000140808, a genome-scale metabolic model of Rhodothermus marinus SG0.5JP17-172: 40 reactions and 70 genes.
The model assigns no subsystems; reactions are grouped by the KEGG pathway of their KEGG reaction, so a group may be only a fragment of its pathway. Arrows are two-way because the pipeline did not curate directions.

1. D-fructose-1,6-bisphosphate D-glyceraldehyde-3-phosphate-lyase (glycerone-phosphate-forming), EC 4.1.2.13
   D-fructofuranose 1,6-bisphosphate(4-) <-> D-glyceraldehyde 3-phosphate + glycerone phosphate  (intracellular)
   Genes: Rhom172_0771 or MetaCyc_GJAN_790_MONOMER

2. D-glyceraldehyde-3-phosphate:NAD+ oxidoreductase (phosphorylating), EC 1.2.1.12, 1.2.1.13, 1.2.1.59
   H(+) + NADH(2-) + 3-phosphonato-D-glyceroyl phosphate(4-) <-> D-glyceraldehyde 3-phosphate + NAD(+) + phosphate  (intracellular)
   Genes: Rhom172_1755 or MetaCyc_GJAN_1792_MONOMER

3. D-glyceraldehyde-3-phosphate aldose-ketose-isomerase, EC 5.3.1.1
   glycerone phosphate <-> D-glyceraldehyde 3-phosphate  (intracellular)
   Genes: Rhom172_1534 or MetaCyc_GJAN_1569_MONOMER

4. D-glyceraldehyde-3-phosphate:NADP+ oxidoreductase (phosphorylating), EC 1.2.1.13, 1.2.1.59
   H(+) + 3-phosphonato-D-glyceroyl phosphate(4-) + NADPH <-> NADP(+) + D-glyceraldehyde 3-phosphate + phosphate  (intracellular)
   Genes: Rhom172_1755 or MetaCyc_GJAN_1792_MONOMER

5. D-glyceraldehyde-3-phosphate:ferredoxin oxidoreductase, EC 1.2.7.5, 1.2.7.6
   2 H(+) + 3-phospho-D-glycerate + 2 reduced ferredoxin <-> 2 oxidized ferredoxin + H2O + D-glyceraldehyde 3-phosphate  (intracellular)

6. pyruvate:ferredoxin 2-oxidoreductase (CoA-acetylating), EC 1.2.7.-, 1.2.7.1
   H(+) + CO(2) + reduced ferredoxin + acetyl-CoA(4-) <-> CoA + oxidized ferredoxin + pyruvate  (intracellular)
   Genes: Rhom172_2599 or Rhom172_2600 or Rhom172_2601 or Rhom172_0892 or Rhom172_1451 or Rhom172_1452 or Rhom172_1453 or MetaCyc_GJAN_2649_MONOMER or MetaCyc_GJAN_2650_MONOMER

7. pyruvate:thiamin diphosphate acetaldehydetransferase (decarboxylating), EC 1.2.4.1, 2.2.1.6, 4.1.1.1
   H(+) + H(+) + pyruvate + Thiamine diphosphate <-> CO(2) + 2-Hydroxyethyl-ThPP  (intracellular)
   Genes: Rhom172_1452 or Rhom172_1453 or Rhom172_1502 or Rhom172_2144 or Rhom172_2145 or Rhom172_0892 or Rhom172_1451 or Rhom172_2599 or Rhom172_2600 or Rhom172_2601 or MetaCyc_GJAN_1274_MONOMER or MetaCyc_GJAN_1487_MONOMER or MetaCyc_GJAN_1488_MONOMER or MetaCyc_GJAN_1579_MONOMER or MetaCyc_GJAN_1915_MONOMER

8. R03270, EC 1.2.4.1
   H(+) + [Dihydrolipoyllysine-residue acetyltransferase] S-acetyldihydrolipoyllysine + Thiamine diphosphate <-> 2-Hydroxyethyl-ThPP + Enzyme N6-(lipoyl)lysine  (intracellular)
   Genes: Rhom172_1452 or Rhom172_1453 or Rhom172_0892 or Rhom172_1451 or Rhom172_2599 or Rhom172_2600 or Rhom172_2601

9. enzyme N6-(dihydrolipoyl)lysine:NAD+ oxidoreductase, EC 1.8.1.4
   H(+) + NADH(2-) + Enzyme N6-(lipoyl)lysine <-> dihydrolipoylprotein + NAD(+)  (intracellular)
   Genes: Rhom172_0892 or Rhom172_0326 or Rhom172_0327 or Rhom172_2369 or Rhom172_2410 or Rhom172_1243 or Rhom172_1544 or Rhom172_1875 or Rhom172_1451 or Rhom172_1452 or Rhom172_1453 or Rhom172_2599 or Rhom172_2600 or Rhom172_2601

10. acetyl-CoA:enzyme N6-(dihydrolipoyl)lysine S-acetyltransferase, EC 2.3.1.12
   dihydrolipoylprotein + acetyl-CoA(4-) <-> CoA + [Dihydrolipoyllysine-residue acetyltransferase] S-acetyldihydrolipoyllysine  (intracellular)
   Genes: Rhom172_1451 or Rhom172_0892 or Rhom172_1452 or Rhom172_1453 or Rhom172_2599 or Rhom172_2600 or Rhom172_2601

11. ethanol:NAD+ oxidoreductase, EC 1.1.1.1, 1.1.1.6, 1.1.1.71, 1.1.1.78
   H(+) + NADH(2-) + acetaldehyde <-> ethanol + NAD(+)  (intracellular)
   Genes: Rhom172_0119 or MetaCyc_GJAN_2228_MONOMER

12. Ethanol:NADP+ oxidoreductase, EC 1.1.1.1, 1.1.1.184, 1.1.1.191, 1.1.1.2, 1.1.1.21, 1.1.1.215, 1.1.1.263, 1.1.1.265, 1.1.1.283, 1.1.1.71, 1.1.1.72, 1.1.1.79, 1.1.1.91
   H(+) + NADPH + acetaldehyde <-> ethanol + NADP(+)  (intracellular)
   Genes: Rhom172_0119

13. ethanol:cytochrome c oxidoreductase, EC 1.1.2.8
   2 H(+) + 2 ferrocytochrome c + acetaldehyde <-> 2 ferricytochrome c + ethanol  (intracellular)
   Genes: Rhom172_0119

14. ethanol:cytochrome c oxidoreductase, EC 1.1.2.7
   2 H(+) + 2 a reduced cytochrome cL + acetaldehyde <-> ethanol + 2 Cytochrome cL  (intracellular)
   Genes: Rhom172_0119

15. (S)-Lactate:NAD+ oxidoreductase, EC 1.1.1.27
   H(+) + NADH(2-) + pyruvate <-> (S)-lactate + NAD(+)  (intracellular)
   Genes: Rhom172_0130 or MetaCyc_GJAN_135_MONOMER

16. Acetaldehyde:NAD+ oxidoreductase, EC 1.17.1.4, 1.2.1.18, 1.2.1.19, 1.2.1.21, 1.2.1.22, 1.2.1.24, 1.2.1.28, 1.2.1.3, 1.2.1.31, 1.2.1.32, 1.2.1.36, 1.2.1.39, 1.2.1.41, 1.2.1.46, 1.2.1.47, 1.2.1.48, 1.2.1.5, 1.2.1.69, 1.2.1.8, 1.5.1.12
   H2O + acetaldehyde + NAD(+) <-> 2 H(+) + NADH(2-) + acetate  (intracellular)
   Genes: MetaCyc_GJAN_507_MONOMER or MetaCyc_GJAN_1380_MONOMER or MetaCyc_GJAN_2103_MONOMER

17. Acetate:CoA ligase (AMP-forming), EC 6.2.1.1
   diphosphate(3-) + AMP + acetyl-CoA(4-) <-> CoA + acetate + ATP  (intracellular)
   Genes: Rhom172_1487 or Rhom172_1557 or MetaCyc_GJAN_1522_MONOMER or MetaCyc_GJAN_1592_MONOMER

18. Acetate:CoA ligase (ADP-forming), EC 6.2.1.13
   CoA + acetate + ATP <-> acetyl-CoA(4-) + ADP + phosphate  (intracellular)
   Genes: Rhom172_1487 or Rhom172_1557 or MetaCyc_GJAN_1777_MONOMER

19. ATP:oxaloacetate carboxy-lyase (transphosphorylating;phosphoenolpyruvate-forming), EC 4.1.1.49
   CO(2) + ADP + phosphoenolpyruvate <-> ATP + oxaloacetate  (intracellular)
   Genes: Rhom172_1616 or Rhom172_1125 or MetaCyc_GJAN_1652_MONOMER

20. GTP:oxaloacetate carboxy-lyase (adding GTP;phosphoenolpyruvate-forming), EC 4.1.1.32
   H(+) + oxaloacetate + GTP <-> CO(2) + GDP(2-) + phosphoenolpyruvate  (intracellular)
   Genes: Rhom172_1125 or Rhom172_1616

21. ITP:oxaloacetate carboxy-lyase (adding ITP; phosphoenolpyruvate-forming), EC 4.1.1.32, 4.1.1.49
   H(+) + CO(2) + phosphoenolpyruvate + IDP <-> ITP(3-) + oxaloacetate  (intracellular)
   Genes: Rhom172_1125 or Rhom172_1616

22. ATP:pyruvate 2-O-phosphotransferase, EC 2.7.1.40
   pyruvate + ATP <-> H(+) + ADP + phosphoenolpyruvate  (intracellular)
   Genes: Rhom172_2049 or Rhom172_0659 or MetaCyc_GJAN_2091_MONOMER

23. 2-phospho-D-glycerate hydro-lyase (phosphoenolpyruvate-forming), EC 4.2.1.11
   H2O + phosphoenolpyruvate <-> 2-phospho-D-glycerate  (intracellular)
   Genes: Rhom172_1098 or MetaCyc_GJAN_1129_MONOMER

24. 2-Phospho-D-glycerate 2,3-phosphomutase, EC 5.4.2.1, 5.4.2.4
   3-phospho-D-glycerate <-> 2-phospho-D-glycerate  (intracellular)
   Genes: Rhom172_0575 or Rhom172_1792 or MetaCyc_GJAN_589_MONOMER or MetaCyc_GJAN_1829_MONOMER

25. ATP:D-fructose-6-phosphate 1-phosphotransferase, EC 2.7.1.11
   H(+) + D-fructofuranose 1,6-bisphosphate(4-) + ADP <-> ATP + beta-D-fructofuranose 6-phosphate(2-)  (intracellular)
   Genes: Rhom172_0277 or Rhom172_2331 or Rhom172_1260 or MetaCyc_GJAN_287_MONOMER or MetaCyc_GJAN_2377_MONOMER

26. D-Fructose-1,6-bisphosphate 1-phosphohydrolase, EC 3.1.3.11
   H2O + D-fructofuranose 1,6-bisphosphate(4-) <-> beta-D-fructofuranose 6-phosphate(2-) + phosphate  (intracellular)
   Genes: Rhom172_1260 or Rhom172_0277 or Rhom172_2331 or MetaCyc_GJAN_1291_MONOMER

27. alpha-D-Glucose 6-phosphate ketol-isomerase, EC 5.3.1.9
   beta-D-fructofuranose 6-phosphate(2-) <-> alpha-D-glucose 6-phosphate(2-)  (intracellular)
   Genes: Rhom172_0033 or Rhom172_1281 or MetaCyc_GJAN_37_MONOMER

28. alpha-D-Glucose 6-phosphate ketol-isomerase, EC 5.1.3.15, 5.3.1.9
   alpha-D-glucose 6-phosphate(2-) <-> beta-D-glucose 6-phosphate(2-)  (intracellular)
   Genes: Rhom172_0033 or Rhom172_1281

29. D-glucose-6-phosphate aldose-ketose-isomerase, EC 5.3.1.9
   beta-D-fructofuranose 6-phosphate(2-) <-> beta-D-glucose 6-phosphate(2-)  (intracellular)
   Genes: Rhom172_0033 or Rhom172_1281 or MetaCyc_GJAN_37_MONOMER

30. ATP:beta-D-glucose 6-phosphotransferase, EC 2.7.1.1, 2.7.1.2
   H(+) + beta-D-glucose 6-phosphate(2-) + ADP <-> beta-D-glucose + ATP  (intracellular)
   Genes: Rhom172_1096 or MetaCyc_GJAN_1127_MONOMER

31. D-glucose 1-epimerase, EC 5.1.3.3
   beta-D-glucose <-> alpha-D-glucose  (intracellular)
   Genes: Rhom172_0471 or MetaCyc_GJAN_485_MONOMER

32. ATP:alpha-D-glucose 6-phosphotransferase, EC 2.7.1.1, 2.7.1.2
   H(+) + alpha-D-glucose 6-phosphate(2-) + ADP <-> ATP + alpha-D-glucose  (intracellular)
   Genes: Rhom172_1096

33. alpha-D-Glucose 6-phosphate phosphohydrolase, EC 3.1.3.9
   H2O + alpha-D-glucose 6-phosphate(2-) <-> phosphate + alpha-D-glucose  (intracellular)
   Genes: Rhom172_1096

34. Polyphosphate:D-glucose 6-phosphotransferase, EC 2.7.1.63
   an oligophosphate + alpha-D-glucose <-> an oligophosphate + alpha-D-glucose 6-phosphate(2-)  (intracellular)
   Genes: Rhom172_1096

35. Polyphosphate:D-glucose 6-phosphotransferase, EC 2.7.1.63
   beta-D-glucose + an oligophosphate <-> an oligophosphate + beta-D-glucose 6-phosphate(2-)  (intracellular)
   Genes: Rhom172_1096

36. ADP:D-glucose 6-phosphotransferase, EC 2.7.1.147
   H(+) + AMP + beta-D-glucose 6-phosphate(2-) <-> beta-D-glucose + ADP  (intracellular)
   Genes: Rhom172_1096

37. ADP:D-glucose 6-phosphotransferase, EC 2.7.1.147
   H(+) + AMP + alpha-D-glucose 6-phosphate(2-) <-> ADP + alpha-D-glucose  (intracellular)
   Genes: Rhom172_1096

38. alpha-D-Glucose 1-phosphate 1,6-phosphomutase, EC 5.4.2.10, 5.4.2.2, 5.4.2.5, 5.4.2.6, 5.4.2.8
   alpha-D-glucose 6-phosphate(2-) <-> alpha-D-glucose 1-phosphate(2-)  (intracellular)
   Genes: MetaCyc_GJAN_381_MONOMER

39. ADP:D-fructose-6-phosphate 1-phosphotransferase, EC 2.7.1.146
   H(+) + AMP + D-fructofuranose 1,6-bisphosphate(4-) <-> ADP + beta-D-fructofuranose 6-phosphate(2-)  (intracellular)
   Genes: Rhom172_0277 or Rhom172_1260 or Rhom172_2331

40. ATP:3-phospho-D-glycerate 1-phosphotransferase, EC 2.7.2.3
   3-phosphonato-D-glyceroyl phosphate(4-) + ADP <-> 3-phospho-D-glycerate + ATP  (intracellular)
   Genes: Rhom172_1756 or MetaCyc_GJAN_1793_MONOMER

Subsystem: Glycolysis / Gluconeogenesis